Reactions with no subsystem in Enterococcus durans ERR2230121
Subsystem of AGORA2 Enterococcus durans ERR2230121, a genome-scale metabolic model of Enterococcus durans ERR2230121, version 2.01. It holds 6 reactions and 6 genes.

- ADP [cytosol] + 4 proton [extracellular space] + hydrogenphosphate [cytosol] → ATP [cytosol] + Water [cytosol] + 3 proton [cytosol]. ATP synthase (four protons for one ATP) (EC 3.6.3.14), encoded by ERR2230121.contigs.RAST.CDS.2988 and ERR2230121.contigs.RAST.CDS.2990 and unknown gene and ERR2230121.contigs.RAST.CDS.2989 and unknown genes and ERR2230121.contigs.RAST.CDS.2987 and ERR2230121.contigs.RAST.CDS.2986. MetaNetX MNXR81785.
- Reduced ferredoxin + Nicotinamide adenine dinucleotide phosphate → Oxidized ferredoxin + proton + Nicotinamide adenine dinucleotide phosphate - reduced in the cytosol. frdo (EC 1.18.1.2), no gene assigned.
- proton + Menaquinone 8 + Nicotinamide adenine dinucleotide - reduced → Menaquinol 8 + Nicotinamide adenine dinucleotide in the cytosol. NADH dehydrogenase (menaquinone-8 & 0 protons) (EC 1.6.5.3), encoded by ERR2230121.contigs.RAST.CDS.1052. MetaNetX MNXR83428.
- proton + Nicotinamide adenine dinucleotide - reduced + Ubiquinone-8 → Nicotinamide adenine dinucleotide + Ubiquinol-8 in the cytosol. NADH dehydrogenase (ubiquinone-8 ) (EC 1.6.5.3), encoded by ERR2230121.contigs.RAST.CDS.1052. MetaNetX MNXR83430.
- 2-Demethylmenaquinone 8 + proton + Nicotinamide adenine dinucleotide - reduced → 2-Demethylmenaquinol 8 + Nicotinamide adenine dinucleotide in the cytosol. NADH dehydrogenase (demethylmenaquinone-8 & 0 protons) (EC 1.6.5.3), encoded by ERR2230121.contigs.RAST.CDS.1052. MetaNetX MNXR26765.
- 0.0030965 10-Formyltetrahydrofolate + 0.0030965 2-Demethylmenaquinone 8 + 0.0030965 5-Methyltetrahydrofolate + 0.0030965 acyl carrier protein + 0.025011 Peptidoglycan polymer (n subunits) + 0.0030965 Adenosylcobalamin + 0.42793 L-alanine + 0.0030965 S-Adenosyl-L-methionine + 0.2467 L-arginine + 0.20083 L-asparagine + 0.20083 L-aspartate + 40.1102 ATP + 0.0030965 calcium(2+) + 0.0030965 Chloride + 0.010648 cardiolipin (tetraoctadecanoyl, n-C18:0) + 0.010648 cardiolipin (14-methyl-hexadecanoyl, anteiso-C17) + 0.010648 cardiolipin (15-methyl-hexadecanoyl, iso-C17) + 0.0030965 Coenzyme A + 0.0030965 Co2+ + 0.084104 CTP + 0.0030965 Cu2+ + 0.076147 L-cysteine + 0.019962 dATP + 0.012083 dCTP + 0.012083 dGTP + DNA replication + 0.019962 dTTP + 0.0030965 Flavin adenine dinucleotide oxidized + 0.0030965 Fe2+ + 0.0030965 Fe3+ + 0.21909 L-glutamine + 0.21909 L-glutamate + 0.50987 Glycine + 0.001806 glycerol teichoic acid (n=45), linked, unsubstituted + 0.001806 glycerol teichoic acid (n=45), linked, D-ala substituted + 0.001806 glycerol teichoic acid (n=45), linked, glucose substituted + 0.0030965 Reduced glutathione + 0.13541 GTP + 35.5403 Water + 0.079264 L-histidine + 0.2418 L-isoleucine + 0.0030965 potassium + 0.37539 L-leucine + 0.28544 L-lysine + 0.1278 L-methionine + 0.0030965 magnesium + 0.0030965 Mn2+ + 0.0030965 Menaquinone 8 + 0.0030965 Nicotinamide adenine dinucleotide + 0.0030965 Nicotinamide adenine dinucleotide phosphate + 0.010648 phosphatidylethanolamine (dioctadecanoyl, n-C18:0) + 0.010648 Phosphatidylethanolamine (14-methyl-hexadecanoyl, anteiso-C17) + 0.010648 Phosphatidylethanolamine (15-methyl-hexadecanoyl, iso-C17) + 0.010648 Phosphatidylglycerol (dioctadecanoyl, n-C18:0) + 0.010648 Phosphatidylglycerol (14-methyl-hexadecanoyl, anteiso-C17) + 0.010648 Phosphatidylglycerol (15-methyl-hexadecanoyl, iso-C17) + 0.15452 L-phenylalanine + 0.0030965 Protoheme + 0.18435 L-proline + Protein biosynthesis + 0.0030965 Putrescine + 0.0030965 Pyridoxal 5-phosphate + 0.0030965 Ubiquinone-8 + 0.0030965 Riboflavin + RNA transcription + 0.17946 L-serine + 0.0030965 Siroheme + 0.0030965 sulfate + 0.0030965 Spermidine + 0.001885 minor teichoic acid (acetylgalactosamine glucose phosphate, n=30) + 0.0030965 5,6,7,8-Tetrahydrofolate + 0.0030965 Thiamine diphosphate + 0.21107 L-threonine + 0.047202 L-tryptophan + 0.12068 L-tyrosine + 0.025011 Undecaprenyl diphosphate + 0.090832 UTP + 0.35223 L-valine + 0.0030965 Zinc → 0.025011 Peptidoglycan polymer (n-1 subunits) + 40 ADP + 0.0030965 apoprotein + Produced biomass + 0.0030965 Cobinamide + 0.0030965 5,6-Dimethylbenzimidazole + 40 proton + 39.9969 hydrogenphosphate + 0.48461 Diphosphate in the cytosol. bio1, no gene assigned.